One subsystem of Path2Models BMID000000142729, a genome-scale metabolic model of Mycobacterium canettii CIPT 140070008: 8 reactions and 9 genes.
The model assigns no subsystems; reactions are grouped by the KEGG pathway of their KEGG reaction, so a group may be only a fragment of its pathway. Arrows are two-way because the pipeline did not curate directions.

1. D-glyceraldehyde-3-phosphate aldose-ketose-isomerase, EC 5.3.1.1
   glycerone phosphate <=> D-glyceraldehyde 3-phosphate  (intracellular)
   Genes: BN43_30545

2. 1D-myo-inositol-3-phosphate lyase (isomerizing), EC 5.5.1.4
   beta-D-glucose 6-phosphate(2-) <=> 1D-myo-inositol 3-phosphate(2-)  (intracellular)
   Genes: BN43_10055

3. 1D-myo-Inositol 3-phosphate phosphohydrolase, EC 3.1.3.25
   H2O + 1D-myo-inositol 3-phosphate(2-) <=> myo-inositol + phosphate  (intracellular)
   Genes: BN43_30719 or BN43_40375

4. 1D-myo-Inositol 4-phosphate phosphohydrolase, EC 3.1.3.25
   H2O + 1D-myo-inositol 4-phosphate(2-) <=> myo-inositol + phosphate  (intracellular)
   Genes: BN43_30719 or BN43_40375

5. 1D-myo-Inositol 1-phosphate phosphohydrolase, EC 3.1.3.25
   H2O + 1D-myo-inositol 1-phosphate(2-) <=> myo-inositol + phosphate  (intracellular)
   Genes: BN43_30719 or BN43_40375

6. 1-Phosphatidyl-D-myo-inositol inositolphosphohydrolase, EC 3.1.4.3, 4.6.1.13
   H2O + a 1-phosphatidyl-1D-myo-inositol <=> 1,2-diacyl-sn-glycerol + 1D-myo-inositol 1-phosphate(2-)  (intracellular)
   Genes: BN43_30888 or BN43_31613 or BN43_31614 or BN43_31615

7. 3-Oxopropanoate:NAD+ oxidoreductase (decarboxylating, CoA-acetylating), EC 1.2.1.-, 1.2.1.18, 1.2.1.27
   CoA + 3-oxopropanoate + NAD(+) <=> NADH(2-) + CO(2) + acetyl-CoA(4-)  (intracellular)
   Genes: BN43_20187

8. 3-Oxopropanoate:NADP+ oxidoreductase (decarboxylating, CoA-acetylating), EC 1.2.1.-, 1.2.1.18
   CO(2) + acetyl-CoA(4-) + NADPH <=> CoA + 3-oxopropanoate + NADP(+)  (intracellular)
   Genes: BN43_20187

Subsystem: Inositol phosphate metabolism